Nucleotide Salvage Pathway in Colibacter massiliensis Marseille P2911
Subsystem of EMBL GEMs Colibacter massiliensis Marseille P2911, a genome-scale metabolic model of Colibacter massiliensis Marseille P2911. It holds 75 reactions and 28 genes.
The model file names no subsystems; reactions are grouped by the subsystem or pathway that their identifiers have in BiGG, VMH, KEGG or MetaCyc, so a group may be only a fragment of its pathway.

reaction | equation | compartment | EC | gene rule | PMID
ADK1: Adenylate kinase | AMP + ATP <=> 2 ADP | cytosol | 2.7.4.3 | WP_075572857.1 | -
ADK3: Adentylate kinase (GTP) | AMP + GTP <=> ADP + GDP | cytosol | 2.7.4.4 | WP_075572857.1 | -
ATPHs: ATP amine hydrolysis (spontaneous) | ATP + H+ + H2O => ITP + Ammonium | cytosol | 3.5.4.18 | none (spontaneous) | -
ADK4: Adentylate kinase (ITP) | AMP + ITP <=> ADP + IDP | cytosol | - | WP_075572857.1 | -
NTP10: Nucleoside-triphosphatase (ITP) | H2O + ITP => H+ + IDP + Phosphate | cytosol | 3.6.1.5 | WP_075572416.1 | -
NTPP9: Nucleoside triphosphate pyrophosphorylase (itp) | H2O + ITP => H+ + IMP + Diphosphate | cytosol | 3.6.1.8 | WP_075572316.1 or WP_075572326.1 | -
NTD11: 5'-nucleotidase (IMP) | H2O + IMP => Inosine + Phosphate | cytosol | 3.1.3.5 | WP_075571865.1 | -
PUNP5: Purine-nucleoside phosphorylase (Inosine) | Inosine + Phosphate <=> Hypoxanthine + Alpha-D-Ribose 1-phosphate | cytosol | 2.4.2.15 | - | -
HXPRT: Hypoxanthine phosphoribosyltransferase (Hypoxanthine) | Hypoxanthine + 5-Phospho-alpha-D-ribose 1-diphosphate => IMP + Diphosphate | cytosol | 2.4.2.8 | WP_075572767.1 | -
PUNP6: Purine-nucleoside phosphorylase (Deoxyinosine) | Deoxyinosine + Phosphate <=> 2-Deoxy-D-ribose 1-phosphate + Hypoxanthine | cytosol | 2.4.2.4 | - | -
DURIPP: Deoxyuridine phosphorylase | Deoxyuridine + Phosphate <=> 2-Deoxy-D-ribose 1-phosphate + Uracil | cytosol | 2.4.2.4 | WP_075572205.1 | -
PUNP2: Purine-nucleoside phosphorylase (Deoxyadenosine) | Deoxyadenosine + Phosphate <=> 2-Deoxy-D-ribose 1-phosphate + Adenine | cytosol | 2.4.2.1 | - | -
PUNP4: Purine-nucleoside phosphorylase (Deoxyguanosine) | Deoxyguanosine + Phosphate <=> 2-Deoxy-D-ribose 1-phosphate + Guanine | cytosol | 2.4.2.4 | - | -
TMDPP: Thymidine phosphorylase | Phosphate + Thymidine <=> 2-Deoxy-D-ribose 1-phosphate + Thymine | cytosol | 2.4.2.4 | WP_075572205.1 | -
GUAPRT: Guanine phosphoribosyltransferase | Guanine + 5-Phospho-alpha-D-ribose 1-diphosphate => GMP + Diphosphate | cytosol | 2.4.2.8 | WP_075572767.1 | -
GK1: Guanylate kinase (GMP:ATP) | ATP + GMP <=> ADP + GDP | cytosol | 2.7.4.8 | WP_075572427.1 | -
NTD9: 5'-nucleotidase (GMP) | GMP + H2O => Guanosine + Phosphate | cytosol | 3.1.3.5 | WP_075571865.1 | -
PUNP3: Purine-nucleoside phosphorylase (Guanosine) | Guanosine + Phosphate <=> Guanine + Alpha-D-Ribose 1-phosphate | cytosol | 2.4.2.15 | - | -
PYNP2r: Pyrimidine-nucleoside phosphorylase (uracil) | Phosphate + Uridine <=> Alpha-D-Ribose 1-phosphate + Uracil | cytosol | 2.4.2.3 | WP_075572205.1 | -
UPPRT: Uracil phosphoribosyltransferase | 5-Phospho-alpha-D-ribose 1-diphosphate + Uracil => Diphosphate + UMP | cytosol | 2.4.2.9 | WP_075571944.1 or WP_075571969.1 | -
NTD2: 5'-nucleotidase (UMP) | H2O + UMP => Phosphate + Uridine | cytosol | 3.1.3.5 | WP_075571865.1 | -
URIK1: Uridine kinase  ATPUridine | ATP + Uridine => ADP + H+ + UMP | cytosol | 2.7.1.48 | WP_083222308.1 | -
UMPK: UMP kinase | ATP + UMP <=> ADP + UDP | cytosol | 2.7.4.4 | WP_075572146.1 or WP_075572394.1 | -
URIK2: Uridine kinase (GTP:Uridine) | GTP + Uridine => GDP + H+ + UMP | cytosol | 2.7.1.48 | WP_083222308.1 | -
CSND: Cytosine deaminase | Cytosine + H+ + H2O => Ammonium + Uracil | cytosol | 3.5.4.1 | WP_075572531.1 | -
CYTK1: Cytidylate kinase (CMP) | ATP + CMP <=> ADP + CDP | cytosol | 2.7.4.25 | WP_075572146.1 | -
PYK4: Pyruvate kinase(4) | CDP + H+ + Phosphoenolpyruvate => CTP + Pyruvate | cytosol | 2.7.1.40 | WP_075572459.1 | -
NTP5: Nucleoside-triphosphatase (CTP) | CTP + H2O => CDP + H+ + Phosphate | cytosol | 3.6.1.5 | WP_075572416.1 | -
RNDR3: Ribonucleoside-diphosphate reductase (CDP) | CDP + Reduced thioredoxin => DCDP + H2O + Oxidized thioredoxin | cytosol | 1.17.4.1 | WP_075571984.1 | -
CYTK2: Cytidylate kinase (dCMP) | ATP + DCMP <=> ADP + DCDP | cytosol | 2.7.4.25 | WP_075572146.1 | -
NTPP4: Nucleoside triphosphate pyrophosphorylase (ctp) | CTP + H2O => CMP + H+ + Diphosphate | cytosol | 3.6.1.8 | WP_075572316.1 | -
RNTR3: Ribonucleoside triphosphate reductase  CTP | CTP + Reduced thioredoxin => DCTP + H2O + Oxidized thioredoxin | cytosol | 1.17.4.2 | WP_075571977.1 | -
DCTPD: DCTP deaminase | DCTP + H+ + H2O => DUTP + Ammonium | cytosol | 3.5.4.13 | WP_075572362.1 | -
DUTPDP: DUTP diphosphatase | DUTP + H2O => DUMP + H+ + Diphosphate | cytosol | 3.6.1.23 | WP_075572202.1 | -
NTD1: 5'-nucleotidase (dUMP) | DUMP + H2O => Deoxyuridine + Phosphate | cytosol | 3.1.3.89 | WP_075571857.1 or WP_075571865.1 | -
TMDS: Thymidylate synthase | DUMP + 5,10-Methylenetetrahydrofolate => 7,8-Dihydrofolate + DTMP | cytosol | 2.1.1.45 | WP_075572752.1 or WP_075573085.1 | -
DTMPK: DTMP kinase | ATP + DTMP <=> ADP + DTDP | cytosol | 2.7.4.9 | WP_075572987.1 | -
NDPK4: Nucleoside-diphosphate kinase (ATP:dTDP) | ATP + DTDP <=> ADP + DTTP | cytosol | 2.7.4.6 | - | -
NTPP7: Nucleoside triphosphate pyrophosphorylase (dttp) | DTTP + H2O => DTMP + H+ + Diphosphate | cytosol | 3.6.1.19 | WP_075572316.1 | -
NTD5: 5'-nucleotidase (dTMP) | DTMP + H2O => Phosphate + Thymidine | cytosol | 3.1.3.89 | WP_075571857.1 or WP_075571865.1 | -
URIDK2r: Uridylate kinase (dUMP) | ATP + DUMP <=> ADP + DUDP | cytosol | 2.7.4.9 | WP_075572146.1 or WP_075572394.1 | -
NTPP3: Nucleoside triphosphate pyrophosphorylase (dctp) | DCTP + H2O => DCMP + H+ + Diphosphate | cytosol | 3.6.1.65 | WP_075572316.1 | -
NTD3: 5'-nucleotidase (dCMP) | DCMP + H2O => Deoxycytidine + Phosphate | cytosol | 3.1.3.89 | WP_075571857.1 or WP_075571865.1 | -
DCYTD: Deoxycytidine deaminase | Deoxycytidine + H+ + H2O => Deoxyuridine + Ammonium | cytosol | 3.5.4.5 | WP_075572247.1 | -
GTPHs: GTP amine hydrolysis (spontaneous) | GTP + H+ + H2O => Ammonium + XTP | cytosol | - | none (spontaneous) | -
NTPP11: Nucleoside triphosphate pyrophosphorylase (xtp) | H2O + XTP => H+ + Diphosphate + Xanthosine 5'-phosphate | cytosol | 3.6.1.66 | WP_075572326.1 | -
NTD10: 5'-nucleotidase (XMP) | H2O + Xanthosine 5'-phosphate => Phosphate + Xanthosine | cytosol | 3.1.3.5 | WP_075571865.1 | -
NNATr: Nicotinate-nucleotide adenylyltransferase | ATP + H+ + Nicotinate D-ribonucleotide <=> Deamino-NAD+ + Diphosphate | cytosol | 2.7.7.18 | WP_075573333.1 | -
NTD4: 5'-nucleotidase (CMP) | CMP + H2O => Cytidine + Phosphate | cytosol | 3.1.3.91 | WP_075571865.1 | -
CYTD: Cytidine deaminase | Cytidine + H+ + H2O => Ammonium + Uridine | cytosol | 3.5.4.5 | WP_075572247.1 | -
CYTDK2: Cytidine kinase (GTP) | Cytidine + GTP => CMP + GDP + H+ | cytosol | 2.7.1.48 | WP_083222308.1 | -
NTD7: 5'-nucleotidase (AMP) | AMP + H2O => Adenosine + Phosphate | cytosol | 3.1.3.5 | WP_075571865.1 | -
ADNK1: Adenosine kinase | Adenosine + ATP => ADP + AMP + H+ | cytosol | 2.7.1.74 | WP_075572857.1 | -
NTP3: Nucleoside-triphosphatase (GTP) | GTP + H2O => GDP + H+ + Phosphate | cytosol | 3.6.5.6 | WP_075572416.1 | -
NTPP2: Nucleoside triphosphate pyrophosphorylase (gtp) | GTP + H2O => GMP + H+ + Diphosphate | cytosol | 3.6.1.8 | WP_075572316.1 or WP_075572850.1 | -
NTPP6: Nucleoside triphosphate pyrophosphorylase (atp) | ATP + H2O => AMP + H+ + Diphosphate | cytosol | 3.6.1.8 | WP_075572316.1 | -
PYK2: Pyruvate kinase(2) | H+ + Phosphoenolpyruvate + UDP => Pyruvate + UTP | cytosol | 2.7.1.40 | WP_075572459.1 | -
NTPP8: Nucleoside triphosphate pyrophosphorylase (utp) | H2O + UTP => H+ + Diphosphate + UMP | cytosol | 3.6.1.8 | WP_075572316.1 | -
RNTR4: Ribonucleoside triphosphate reductase  UTP | Reduced thioredoxin + UTP => DUTP + H2O + Oxidized thioredoxin | cytosol | 1.17.4.2 | WP_075571977.1 | -
PYK3: Pyruvate kinase(3) | GDP + H+ + Phosphoenolpyruvate => GTP + Pyruvate | cytosol | 2.7.1.40 | WP_075572459.1 | -
RNDR1: Ribonucleoside-diphosphate reductase (ADP) | ADP + Reduced thioredoxin => DADP + H2O + Oxidized thioredoxin | cytosol | 1.17.4.1 | WP_075571984.1 | -
DADK: Deoxyadenylate kinase | ATP + DAMP <=> ADP + DADP | cytosol | 2.7.4.3 | WP_075572728.1 or WP_075572857.1 | -
RNDR2: Ribonucleoside-diphosphate reductase (GDP) | GDP + Reduced thioredoxin => DGDP + H2O + Oxidized thioredoxin | cytosol | 1.17.4.1 | WP_075571984.1 | -
DGK1: Deoxyguanylate kinase (dGMP:ATP) | ATP + DGMP <=> ADP + DGDP | cytosol | 2.7.4.8 | WP_075572427.1 | -
RNDR4: Ribonucleoside-diphosphate reductase (UDP) | Reduced thioredoxin + UDP => DUDP + H2O + Oxidized thioredoxin | cytosol | 1.17.4.1 | WP_075571984.1 | -
RNTR1: Ribonucleoside triphosphate reductase  ATP | ATP + Reduced thioredoxin => DATP + H2O + Oxidized thioredoxin | cytosol | 1.17.4.2 | WP_075571977.1 | -
DATPHs: DATP amine hydrolysis (spontaneous) | DATP + H+ + H2O => DITP + Ammonium | cytosol | - | none (spontaneous) | -
NTPP10: Nucleoside triphosphate pyrophosphorylase (ditp) | DITP + H2O => DIMP + H+ + Diphosphate | cytosol | 3.6.1.66 | WP_075572316.1 or WP_075572326.1 | -
NTD12: 5'-nucleotidase (dIMP) | DIMP + H2O => Deoxyinosine + Phosphate | cytosol | - | WP_075571857.1 or WP_075571865.1 | -
NTPP5: Nucleoside triphosphate pyrophosphorylase (datp) | DATP + H2O => DAMP + H+ + Diphosphate | cytosol | 3.6.1.19 | WP_075572316.1 | -
NTD6: 5'-nucleotidase (dAMP) | DAMP + H2O => Deoxyadenosine + Phosphate | cytosol | 3.1.3.89 | WP_075571857.1 or WP_075571865.1 | -
RNTR2: Ribonucleoside triphosphate reductase  GTP | GTP + Reduced thioredoxin => DGTP + H2O + Oxidized thioredoxin | cytosol | 1.17.4.2 | WP_075571977.1 | -
NTPP1: Nucleoside triphosphate pyrophosphorylase (dgtp) | DGTP + H2O => DGMP + H+ + Diphosphate | cytosol | 3.6.1.19 | WP_075572316.1 or WP_075572850.1 | -
NTD8: 5'-nucleotidase (dGMP) | DGMP + H2O => Deoxyguanosine + Phosphate | cytosol | 3.1.3.89 | WP_075571857.1 or WP_075571865.1 | -
XPPT: Xanthine phosphoribosyltransferase | 5-Phospho-alpha-D-ribose 1-diphosphate + Xanthine => Diphosphate + Xanthosine 5'-phosphate | cytosol | 2.4.2.8 | WP_075572845.1 | -

Genes: WP_075572857.1, WP_075572531.1, WP_075572247.1, WP_083222308.1, WP_075572146.1, WP_075572728.1, WP_075572362.1, WP_075572427.1, WP_075572987.1, WP_075572205.1, WP_075572202.1, WP_075572767.1, WP_075573333.1, WP_075571857.1, WP_075571865.1, WP_075572416.1, WP_075572316.1, WP_075572850.1, WP_075572326.1, WP_075572459.1, WP_075571984.1, WP_075571977.1, WP_075572752.1, WP_075573085.1, WP_075572394.1, WP_075571944.1, WP_075571969.1, WP_075572845.1